Fatty Acid Degradation in an organism or community that the file does not name
Subsystem of SRR9222262.asm1 (Gibbons-Lab/2021_microbiome_course_data), a genome-scale metabolic model of an organism or community that the file does not name. It holds 6 reactions and 9 genes.
The model file names no subsystems; reactions are grouped by the subsystem or pathway that their identifiers have in BiGG, VMH, KEGG or MetaCyc, so a group may be only a fragment of its pathway.

reaction | equation | compartment | EC | gene rule | PMID
Acyl-CoA dehydrogenase (butanoyl-CoA) | Crotonoyl-CoA + H+ + NADH -> Butanoyl-CoA + NAD+ | cytosol | 1.3.1.44, 1.3.1.9, 1.3.99.2 | k141_30_87 | -
Acyl-CoA dehydrogenase (hexanoyl-CoA) | H+ + Trans-Hex-2-enoyl-CoA + NADH <-> Hexanoyl-CoA (n-C6:0CoA) + NAD+ | cytosol | 1.3.1.44 | k141_30_87 | -
Acyl-CoA dehydrogenase (octanoyl-CoA) | NAD+ + Octanoyl-CoA (n-C8:0CoA) <-> H+ + NADH + Trans-Oct-2-enoyl-CoA | cytosol | 1.3.99.3 | k141_30_87 | -
Fatty acid  CoA ligase  tetradecanoate | ATP + CoA + Tetradecanoate (n-C14:0) -> AMP + Diphosphate + Tetradecanoyl-CoA (n-C14:0CoA) | cytosol | - | k141_25_15 or k141_25_34 or k141_30_20 or k141_32_111 or k141_32_69 or k141_74_154 or k141_74_667 | -
Acyl-CoA dehydrogenase (tetradecanoyl-CoA) | NAD+ + Tetradecanoyl-CoA (n-C14:0CoA) <-> H+ + NADH + Trans-Tetradec-2-enoyl-CoA | cytosol | 1.3.99.3 | k141_30_87 | -
HBCH | (S)-3-Hydroxybutanoyl-CoA + 4 H+ -> Crotonyl-CoA + H2O | cytosol | - | k141_74_211 | -

Genes: k141_30_87, k141_25_15, k141_25_34, k141_30_20, k141_32_111, k141_32_69, k141_74_154, k141_74_667, k141_74_211